Alcanivorax-pacificus (paromita98/RECONSTRUCTION-OF-GENOME-SCALE-METABOLIC-MODEL): L-tyrosine biosynthesis II
Organism: Isoalcanivorax pacificus
4 reactions and 1 gene.

1. L-arogenate:NADP+ oxidoreductase (rxn00526_c0), EC 1.3.1.78
   NADP + Pretyrosine => CO2 + NADPH + L-Tyrosine  (cytosol)
   KEGG R00733; MetaNetX MNXR106659

2. Chorismate pyruvatemutase (rxn01256_c0), EC 5.4.99.5
   Chorismate => Prephenate  (cytosol)
   KEGG R01715; MetaNetX MNXR96708

3. L-arogenate:2-oxoglutarate aminotransferase (rxn01270_c0), EC 2.6.1.78
   Oxaloacetate + Pretyrosine <=> L-Aspartate + Prephenate  (cytosol)
   Genes: NZ_CP004387_1_2312459_2313628
   KEGG R01731; MetaNetX MNXR107146

4. L-arogenate:2-oxoglutarate aminotransferase (rxn05036_c0), EC 2.6.1.79
   2-Oxoglutarate + Pretyrosine <=> L-Glutamate + Prephenate  (cytosol)
   Genes: NZ_CP004387_1_2312459_2313628
   KEGG R07276; MetaNetX MNXR110959